# Metabolic pathways - Zobellia galactanivorans (part 8 of 8)
KEGG pathway zga01100
Organism: Zobellia galactanivorans (Prokaryotes > Bacteria > Bacteroidota > Zobellia)
The steps and any description are KEGG's general ones. This genome's genes are matched to them by orthology.

Further reactions
- Glutathione <=> (5-L-Glutamyl)-L-amino acid. Glutathione + L-Amino acid <=> Cys-Gly + (5-L-Glutamyl)-L-amino acid (R01262, EC 2.3.2.2). Catalysed by gamma-glutamyltranspeptidase / glutathione hydrolase: ggtA.
- R-S-Glutathione <=> R-S-Cysteinylglycine. R-S-Glutathione + H2O <=> R-S-Cysteinylglycine + L-Glutamate (R03916, EC 2.3.2.2). Catalysed by gamma-glutamyltranspeptidase / glutathione hydrolase: ggtA.
- R-S-Cysteinylglycine <=> S-Substituted L-cysteine. R-S-Cysteinylglycine + H2O <=> S-Substituted L-cysteine + Glycine (R04951, EC 3.4.11.2, 3.4.13.-). Catalysed by aminopeptidase N: ZOBELLIA_2862, ZOBELLIA_4552; dipeptidase D: pepD1, pepD2.
- Glutathione disulfide <=> Glutathione. 2 Glutathione + NADP+ <=> Glutathione disulfide + NADPH + H+ (R00115, EC 1.8.1.7). Catalysed by glutathione reductase (NADPH): gorA (ZOBELLIA_2107).
- L-Fucono-1,5-lactone <=> L-Fuconate. L-Fucono-1,5-lactone + H2O <=> L-Fuconate (R10689, EC 3.1.1.120). Catalysed by L-fucono-1,5-lactonase: ZOBELLIA_4683.
- Nitroalkane <=> Nitrite. Ethylnitronate + Oxygen + Reduced FMN <=> Acetaldehyde + Nitrite + FMN + H2O (R00025, EC 1.13.12.16). Catalysed by nitronate monooxygenase: ncd2 (ZOBELLIA_1460).
- (R)-Malate <=> Pyruvate. (R)-Malate + NAD+ <=> Pyruvate + CO2 + NADH + H+ (R00215, EC 1.1.1.83). Catalysed by tartrate dehydrogenase/decarboxylase / D-malate dehydrogenase: ttuC (ZOBELLIA_3798).
- 4-Hydroxy-2-oxoglutarate <=> Glyoxylate. 4-Hydroxy-2-oxoglutarate <=> Pyruvate + Glyoxylate (R00470, EC 4.1.3.42). Catalysed by 2-dehydro-3-deoxyphosphogluconate aldolase / (4S)-4-hydroxy-2-oxoglutarate aldolase: dgoA, eda.
- L-Asparagine <=> L-Aspartate. L-Asparagine + H2O <=> L-Aspartate + Ammonia (R00485, EC 3.5.1.1). Catalysed by L-asparaginase: ansA (ZOBELLIA_2330).
- Nitrile <=> Ammonia. Nitrile + 2 H2O <=> Carboxylate + Ammonia (R00540, EC 3.5.5.1). Catalysed by nitrilase: nitA.
- L-Asparagine <=> L-Aspartate. ATP + L-Aspartate + L-Glutamine + H2O <=> AMP + Diphosphate + L-Asparagine + L-Glutamate (R00578, EC 6.3.5.4). Catalysed by asparagine synthase (glutamine-hydrolysing): ZOBELLIA_1743, asnB1 (ZOBELLIA_2743), asnB2 (ZOBELLIA_3761), asnB3 (ZOBELLIA_3763).
- ITP <=> IMP. ITP + H2O <=> IMP + Diphosphate (R00720, EC 3.6.1.66). Catalysed by XTP/dITP diphosphohydrolase: rdgB.
- ITP <=> IDP. ATP + IDP <=> ADP + ITP (R00722, EC 2.7.4.6). Catalysed by nucleoside-diphosphate kinase: ndkA.
- Ethanol <=> Acetaldehyde. Ethanol + NAD+ <=> Acetaldehyde + NADH + H+ (R00754, EC 1.1.1.1). Catalysed by S-(hydroxymethyl)glutathione dehydrogenase / alcohol dehydrogenase: adhI.
- Mannitol <=> D-Fructose. Mannitol + NAD+ <=> D-Fructose + NADH + H+ (R00868, EC 1.1.1.67). Catalysed by mannitol 2-dehydrogenase: uxuB (ZOBELLIA_4263).
- Dolichyl phosphate D-mannose <=> GDP-mannose + Dolichyl phosphate. GDP-mannose + Dolichyl phosphate <=> GDP + Dolichyl phosphate D-mannose (R01009, EC 2.4.1.83). Catalysed by dolichol-phosphate mannosyltransferase: ppmA (ZOBELLIA_1307).
- Histamine <=> L-Histidine. L-Histidine <=> Histamine + CO2 (R01167, EC 4.1.1.22). Catalysed by histidine decarboxylase: hdc (ZOBELLIA_4435).
- O-Acetyl-L-homoserine <=> L-Homocysteine. O-Acetyl-L-homoserine + Hydrogen sulfide <=> L-Homocysteine + Acetate (R01287, EC 2.5.1.49). Catalysed by O-acetylhomoserine (thiol)-lyase: metY.
- 2-Oxosuccinamate <=> Oxaloacetate. 2-Oxosuccinamate + H2O <=> Oxaloacetate + Ammonia (R00348, EC 3.5.1.3). Catalysed by omega-amidase: ZOBELLIA_1424.
- Acyl-[acyl-carrier protein] <=> trans-2,3-Dehydroacyl-[acyl-carrier protein]. Acyl-[acyl-carrier protein] + NADP+ <=> trans-2,3-Dehydroacyl-[acyl-carrier protein] + NADPH + H+ (R01404, EC 1.3.1.10, 1.3.1.104). Catalysed by enoyl-[acyl-carrier protein] reductase I: fabI; enoyl-[acyl-carrier protein] reductase III: ZOBELLIA_4386.
- 1,4-beta-D-Xylan <=> D-Xylose. D-Xylose + 1,4-beta-D-Xylan <=> 1,4-beta-D-Xylan + H2O (R01433, EC 3.2.1.37). Catalysed by xylan 1,4-beta-xylosidase: xynB (ZOBELLIA_3896).
- D-Xylose <=> D-Xylulose (R01432, EC 5.3.1.5). Catalysed by xylose isomerase: xylA.
- Cob(I)alamin <=> Cobamide coenzyme. ATP + Cob(I)alamin <=> Triphosphate + Cobamide coenzyme (R01492, EC 2.5.1.17). Catalysed by cob(I)alamin adenosyltransferase: ZOBELLIA_2945.
- Deoxycytidine <=> dCMP. dCMP + H2O <=> Deoxycytidine + Orthophosphate (R01664, EC 3.1.3.5). Catalysed by 5'-nucleotidase: nutA; 5'/3'-nucleotidase: surE.
- Deoxycytidine <=> dCMP. ATP + Deoxycytidine <=> ADP + dCMP (R01666, EC 2.7.1.74). Catalysed by deoxyadenosine/deoxycytidine kinase: dgkA1.
- Pyridoxal <=> Pyridoxamine. Pyridoxamine + H2O + Oxygen <=> Pyridoxal + Ammonia + Hydrogen peroxide (R01710, EC 1.4.3.5). Catalysed by pyridoxamine 5'-phosphate oxidase: pdxH1, pdxH2.
- Pyridoxal <=> Pyridoxine. Pyridoxine + Oxygen <=> Pyridoxal + Hydrogen peroxide (R01711, EC 1.4.3.5). Catalysed by pyridoxamine 5'-phosphate oxidase: pdxH1, pdxH2.
- O-Acetyl-L-homoserine <=> L-Homocysteine. O-Acetyl-L-homoserine + Thiosulfate + Thioredoxin + H+ <=> L-Homocysteine + Sulfite + Thioredoxin disulfide + Acetate (R02026). Catalysed by O-acetylhomoserine (thiol)-lyase: metY.
- Imidazole-4-acetaldehyde <=> Imidazole-4-acetate. Imidazole-4-acetaldehyde + NAD+ + H2O <=> Imidazole-4-acetate + NADH + H+ (R04065, EC 1.2.1.3). Catalysed by aldehyde dehydrogenase (NAD+): ZOBELLIA_4481.
- (S)-Lactaldehyde <=> (S)-Lactate. (S)-Lactaldehyde + NAD+ + H2O <=> (S)-Lactate + NADH + H+ (R01446, EC 1.2.1.22). Catalysed by lactaldehyde dehydrogenase / glycolaldehyde dehydrogenase: aldA.
- (S)-Lactaldehyde <=> Methylglyoxal. (S)-Lactaldehyde + NADP+ <=> Methylglyoxal + NADPH + H+ (R02260, EC 1.1.1.283). Catalysed by methylglyoxal/glyoxal reductase: ZOBELLIA_1789.
- Arachidonate <=> Phosphatidylcholine. Phosphatidylcholine + H2O <=> 1-Acyl-sn-glycero-3-phosphocholine + Arachidonate (R01317, EC 3.1.1.4). Catalysed by phospholipase A1/A2: pldA.
- Nicotinamide-beta-riboside <=> Nicotinamide. Nicotinamide-beta-riboside + Orthophosphate <=> Nicotinamide + alpha-D-Ribose 1-phosphate (R02294, EC 2.4.2.1). Catalysed by purine-nucleoside phosphorylase: punA.
- Nicotinamide-beta-riboside <=> Nicotinamide D-ribonucleotide. Nicotinamide D-ribonucleotide + H2O <=> Nicotinamide-beta-riboside + Orthophosphate (R02323, EC 3.1.3.5). Catalysed by 5'-nucleotidase: nutA; 5'/3'-nucleotidase: surE.
- Nicotinamide D-ribonucleotide <=> NAD+. ATP + Nicotinamide D-ribonucleotide <=> Diphosphate + NAD+ (R00137, EC 2.7.7.18). Catalysed by nicotinate-nucleotide adenylyltransferase: nadD.
- L-Rhamnose <=> L-Rhamnulose (R02437, EC 5.3.1.14). Catalysed by L-rhamnose isomerase / sugar isomerase: ZOBELLIA_277.
- Deoxycytidine <=> Deoxyuridine. Deoxycytidine + H2O <=> Deoxyuridine + Ammonia (R02485, EC 3.5.4.5). Catalysed by cytidine deaminase: cdd.
- Deoxyuridine <=> dUMP. ATP + Deoxyuridine <=> ADP + dUMP (R02099, EC 2.7.1.21). Catalysed by thymidine kinase: tdkA.
- Deoxyuridine <=> dUMP. dUMP + H2O <=> Deoxyuridine + Orthophosphate (R02102, EC 3.1.3.5). Catalysed by 5'-nucleotidase: nutA; 5'/3'-nucleotidase: surE.
- Deoxyuridine <=> Uracil. Deoxyuridine + Orthophosphate <=> Uracil + 2-Deoxy-D-ribose 1-phosphate (R02484, EC 2.4.2.3, 2.4.2.1). Catalysed by uridine phosphorylase: udpA; purine-nucleoside phosphorylase: punA.
- (R)-Lactaldehyde <=> Methylglyoxal. (R)-Lactaldehyde + NAD+ <=> Methylglyoxal + NADH + H+ (R02527, EC 1.1.1.79). Catalysed by glyoxylate/hydroxypyruvate reductase: ghrA.
- (R)-S-Lactoylglutathione <=> Methylglyoxal. (R)-S-Lactoylglutathione <=> Glutathione + Methylglyoxal (R02530, EC 4.4.1.5). Catalysed by lactoylglutathione lyase: ZOBELLIA_1535, ZOBELLIA_3969.
- beta-D-Fructose 6-phosphate <=> alpha-D-Glucose 6-phosphate. alpha-D-Glucose 6-phosphate <=> beta-D-Fructose 6-phosphate (R02740, EC 5.3.1.9). Catalysed by glucose-6-phosphate isomerase: pgiA; glucose-6-phosphate isomerase, archaeal: ZOBELLIA_2678.
- 3-Oxoacyl-[acyl-carrier protein] <=> (3R)-3-Hydroxyacyl-[acyl-carrier protein]. (3R)-3-Hydroxyacyl-[acyl-carrier protein] + NADP+ <=> 3-Oxoacyl-[acyl-carrier protein] + NADPH + H+ (R02767, EC 1.1.1.100). Catalysed by 3-oxoacyl-[acyl-carrier protein] reductase: ZOBELLIA_1103, fabG2, ZOBELLIA_2482, ZOBELLIA_2622, ZOBELLIA_279, fabG1.
- (3R)-3-Hydroxyacyl-[acyl-carrier protein] <=> trans-2,3-Dehydroacyl-[acyl-carrier protein]. (3R)-3-Hydroxyacyl-[acyl-carrier protein] <=> trans-2,3-Dehydroacyl-[acyl-carrier protein] + H2O (R10208, EC 4.2.1.59). Catalysed by 3-hydroxyacyl-[acyl-carrier-protein] dehydratase: fabZ1, fabZ3; UDP-3-O-[3-hydroxymyristoyl] N-acetylglucosamine deacetylase / 3-hydroxyacyl-[acyl-carrier-protein] dehydratase: lpxC_fabZ4.
- UDP-N-acetylmuramoyl-L-alanine <=> UDP-N-acetylmuramoyl-L-alanyl-D-glutamate. ATP + UDP-N-acetylmuramoyl-L-alanine + D-Glutamate <=> ADP + Orthophosphate + UDP-N-acetylmuramoyl-L-alanyl-D-glutamate (R02783, EC 6.3.2.9). Catalysed by UDP-N-acetylmuramoylalanine--D-glutamate ligase: murD (ZOBELLIA_796).
- UDP-N-acetylmuramoyl-L-alanyl-gamma-D-glutamyl-L-lysine <=> UDPMurNAc(oyl-L-Ala-D-gamma-Glu-L-Lys-D-Ala-D-Ala). ATP + UDP-N-acetylmuramoyl-L-alanyl-gamma-D-glutamyl-L-lysine + D-Alanyl-D-alanine <=> ADP + Orthophosphate + UDPMurNAc(oyl-L-Ala-D-gamma-Glu-L-Lys-D-Ala-D-Ala) (R04573, EC 6.3.2.10). Catalysed by UDP-N-acetylmuramoyl-tripeptide--D-alanyl-D-alanine ligase: murF1.
- UDPMurNAc(oyl-L-Ala-D-gamma-Glu-L-Lys-D-Ala-D-Ala) <=> MurAc(oyl-L-Ala-D-gamma-Glu-L-Lys-D-Ala-D-Ala)-diphospho-undecaprenol. UDPMurNAc(oyl-L-Ala-D-gamma-Glu-L-Lys-D-Ala-D-Ala) + di-trans,poly-cis-Undecaprenyl phosphate <=> UMP + MurAc(oyl-L-Ala-D-gamma-Glu-L-Lys-D-Ala-D-Ala)-diphospho-undecaprenol (R05629, EC 2.7.8.13). Catalysed by phospho-N-acetylmuramoyl-pentapeptide-transferase: mraY.
- MurAc(oyl-L-Ala-D-gamma-Glu-L-Lys-D-Ala-D-Ala)-diphospho-undecaprenol <=> Undecaprenyl-diphospho-N-acetylmuramoyl-(N-acetylglucosamine)-L-alanyl-gamma-D-glutamyl-L-lysyl-D-alanyl-D-alanine. MurAc(oyl-L-Ala-D-gamma-Glu-L-Lys-D-Ala-D-Ala)-diphospho-undecaprenol + UDP-N-acetyl-alpha-D-glucosamine <=> Undecaprenyl-diphospho-N-acetylmuramoyl-(N-acetylglucosamine)-L-alanyl-gamma-D-glutamyl-L-lysyl-D-alanyl-D-alanine + UDP (R05662, EC 2.4.1.227). Catalysed by UDP-N-acetylglucosamine--N-acetylmuramyl-(pentapeptide) pyrophosphoryl-undecaprenol N-acetylglucosamine transferase: murG.
- XTP <=> Xanthosine 5'-phosphate. XTP + H2O <=> Xanthosine 5'-phosphate + Diphosphate (R02720, EC 3.6.1.66). Catalysed by XTP/dITP diphosphohydrolase: rdgB.
- Pantetheine <=> Pantetheine 4'-phosphate. ATP + Pantetheine <=> ADP + Pantetheine 4'-phosphate (R02971, EC 2.7.1.33). Catalysed by type III pantothenate kinase: coaX.
- UDP-N-acetylmuramoyl-L-alanine <=> UDP-N-acetylmuramate. ATP + UDP-N-acetylmuramate + L-Alanine <=> ADP + Orthophosphate + UDP-N-acetylmuramoyl-L-alanine (R03193, EC 6.3.2.8). Catalysed by UDP-N-acetylmuramate--alanine ligase: murC (ZOBELLIA_793).
- 4-Trimethylammoniobutanal <=> 4-Trimethylammoniobutanoate. 4-Trimethylammoniobutanal + NAD+ + H2O <=> 4-Trimethylammoniobutanoate + NADH + H+ (R03283, EC 1.2.1.3). Catalysed by aldehyde dehydrogenase (NAD+): ZOBELLIA_4481.
- 3'-AMP <=> Adenosine. 3'-AMP + H2O <=> Adenosine + Orthophosphate (R01562, EC 3.1.3.6). Catalysed by 5'/3'-nucleotidase: surE.
- 3'-UMP <=> Uridine. 3'-UMP + H2O <=> Uridine + Orthophosphate (R01877, EC 3.1.3.6). Catalysed by 5'/3'-nucleotidase: surE.
- Carbamate <=> Carbamoyl phosphate. ATP + Carbamate <=> ADP + Carbamoyl phosphate (R01395, EC 6.3.5.5). Catalysed by carbamoyl-phosphate synthase large subunit: ZOBELLIA_3756, carB; carbamoyl-phosphate synthase small subunit: carA.
- D-Allose 6-phosphate <=> D-Allulose 6-phosphate (R09030, EC 5.3.1.6). Catalysed by ribose 5-phosphate isomerase B: rpiB.
- L-Selenocysteine <=> L-Alanine + Hydrogen selenide. L-Selenocysteine + Reduced acceptor <=> Hydrogen selenide + L-Alanine + Acceptor (R03599, EC 4.4.1.16). Catalysed by cysteine desulfurase / selenocysteine lyase: sufS (ZOBELLIA_1842).
- Linoleate <=> Phosphatidylcholine. Phosphatidylcholine + H2O <=> 1-Acyl-sn-glycero-3-phosphocholine + Linoleate (R07064, EC 3.1.1.4). Catalysed by phospholipase A1/A2: pldA.
- Glutaminyl-tRNA <=> L-Glutamine. ATP + L-Glutamine + tRNA(Gln) <=> AMP + Diphosphate + Glutaminyl-tRNA (R03652, EC 6.1.1.18). Catalysed by glutaminyl-tRNA synthetase: glnS (ZOBELLIA_1709).
- 2-Dehydro-3-deoxy-L-fuconate <=> L-Fuconate. L-Fuconate <=> 2-Dehydro-3-deoxy-L-fuconate + H2O (R03688, EC 4.2.1.68). Catalysed by L-fuconate dehydratase: ZOBELLIA_3471.
- Phylloquinone <=> Phylloquinol. Phylloquinone + NADH + H+ <=> Phylloquinol + NAD+ (R03816, EC 1.6.5.2). Catalysed by NAD(P)H dehydrogenase (quinone): wrbA; NAD(P)H dehydrogenase (quinone): ytfG, ZOBELLIA_4640.
- 3'-CMP <=> Cytidine. 3'-CMP + H2O <=> Cytidine + Orthophosphate (R02370, EC 3.1.3.6). Catalysed by 5'/3'-nucleotidase: surE.
- Globoside <=> alpha-D-Galactosyl-(1->4)-beta-D-galactosyl-(1->4)-beta-D-glucosyl-(1<->1)-ceramide. alpha-D-Galactosyl-(1->4)-beta-D-galactosyl-(1->4)-beta-D-glucosyl-(1<->1)-ceramide + N-Acetyl-D-galactosamine <=> Globoside + H2O (R04184, EC 3.2.1.52). Catalysed by hexosaminidase: nahA1, nahA2, nahA3.
- alpha-D-Galactosyl-(1->4)-beta-D-galactosyl-(1->4)-beta-D-glucosyl-(1<->1)-ceramide <=> Lactosylceramide. alpha-D-Galactosyl-(1->4)-beta-D-galactosyl-(1->4)-beta-D-glucosyl-(1<->1)-ceramide + H2O <=> D-Galactose + Lactosylceramide (R03618, EC 3.2.1.22). Catalysed by alpha-galactosidase: ZOBELLIA_1055, ZOBELLIA_3523.
- N-Acetyl-D-galactosaminyl-(N-acetylneuraminyl)-D-galactosyl-D-glucosylceramide <=> GM3. N-Acetyl-D-galactosaminyl-(N-acetylneuraminyl)-D-galactosyl-D-glucosylceramide + H2O <=> GM3 + N-Acetyl-D-galactosamine (R04586, EC 3.2.1.52). Catalysed by hexosaminidase: nahA1, nahA2, nahA3.
- GM3 <=> Lactosylceramide. Lactosylceramide + N-Acetylneuraminate <=> GM3 + H2O (R03491, EC 3.2.1.18). Catalysed by sialidase-1: nanH.
- Phenylpropanoate <=> cis-3-(Carboxy-ethyl)-3,5-cyclo-hexadiene-1,2-diol. Phenylpropanoate + Oxygen + NADH + H+ <=> cis-3-(Carboxy-ethyl)-3,5-cyclo-hexadiene-1,2-diol + NAD+ (R06782, EC 1.14.12.19). Catalysed by 3-phenylpropionate/trans-cinnamate dioxygenase ferredoxin reductase component: ZOBELLIA_4675.
- 5-Hydroxyindoleacetaldehyde <=> 5-Hydroxyindoleacetate. 5-Hydroxyindoleacetaldehyde + NAD+ + H2O <=> 5-Hydroxyindoleacetate + H+ + NADH (R04903, EC 1.2.1.3). Catalysed by aldehyde dehydrogenase (NAD+): ZOBELLIA_4481.
- 5-Hydroxykynurenamine <=> 5-Hydroxykynurenine. 5-Hydroxykynurenamine + CO2 <=> 5-Hydroxykynurenine (R04909, EC 4.1.1.28). Catalysed by aromatic-L-amino-acid/L-tryptophan decarboxylase: tyrDC.
- Se-Methyl-L-selenocysteine <=> Methaneselenol. Se-Methyl-L-selenocysteine + H2O <=> Pyruvate + Ammonia + Methaneselenol (R09366, EC 4.4.1.1). Catalysed by cystathionine gamma-lyase: metB.
- L-Selenocystathionine <=> Selenohomocysteine. L-Selenocystathionine + H2O <=> Selenohomocysteine + Ammonia + Pyruvate (R04941, EC 4.4.1.13). Catalysed by cysteine-S-conjugate beta-lyase: metC.
- Selenohomocysteine <=> L-Selenomethionine. Selenohomocysteine + 5-Methyltetrahydropteroyltri-L-glutamate <=> L-Selenomethionine + Tetrahydropteroyltri-L-glutamate (R09365, EC 2.1.1.13, 2.1.1.14). Catalysed by 5-methyltetrahydrofolate--homocysteine methyltransferase: metH; 5-methyltetrahydropteroyltriglutamate--homocysteine methyltransferase: metE.
- L-Selenomethionine <=> Methaneselenol. L-Selenomethionine + H2O <=> Methaneselenol + Ammonia + 2-Oxobutanoate (R04770, EC 4.4.1.1). Catalysed by cystathionine gamma-lyase: metB.
- L-Selenomethionine <=> Selenomethionyl-tRNA(Met). ATP + L-Selenomethionine + tRNA(Met) <=> AMP + Diphosphate + Selenomethionyl-tRNA(Met) (R04773, EC 6.1.1.10). Catalysed by methionyl-tRNA synthetase: metG (ZOBELLIA_2097).
- GA2 <=> Lactosylceramide. GA2 + H2O <=> Lactosylceramide + N-Acetyl-D-galactosamine (R03492, EC 3.2.1.52). Catalysed by hexosaminidase: nahA1, nahA2, nahA3.
- Guanosine 3'-phosphate <=> Guanosine. Guanosine 3'-phosphate + H2O <=> Guanosine + Orthophosphate (R02148, EC 3.1.3.6). Catalysed by 5'/3'-nucleotidase: surE.
- trans-3-Chloroacrylic acid <=> trans-3-Chloroallyl aldehyde. trans-3-Chloroallyl aldehyde + H2O <=> trans-3-Chloroacrylic acid + 2 H+ (R05237, EC 1.2.1.3). Catalysed by aldehyde dehydrogenase (NAD+): ZOBELLIA_4481.
- trans-3-Chloroallyl aldehyde <=> trans-3-Chloro-2-propene-1-ol. trans-3-Chloro-2-propene-1-ol + NAD+ <=> trans-3-Chloroallyl aldehyde + NADH + H+ (R05233, EC 1.1.1.1). Catalysed by S-(hydroxymethyl)glutathione dehydrogenase / alcohol dehydrogenase: adhI.
- cis-3-Chloroacrylic acid <=> cis-3-Chloroallyl aldehyde. cis-3-Chloroallyl aldehyde + H2O <=> cis-3-Chloroacrylic acid + 2 H+ (R05238, EC 1.2.1.3). Catalysed by aldehyde dehydrogenase (NAD+): ZOBELLIA_4481.
- cis-3-Chloroallyl aldehyde <=> cis-3-Chloro-2-propene-1-ol. cis-3-Chloro-2-propene-1-ol + NAD+ <=> cis-3-Chloroallyl aldehyde + NADH + H+ (R05234, EC 1.1.1.1). Catalysed by S-(hydroxymethyl)glutathione dehydrogenase / alcohol dehydrogenase: adhI.
- Chloroacetic acid <=> Chloroacetaldehyde. Chloroacetaldehyde + NAD+ + H2O <=> Chloroacetic acid + NADH + H+ (R05286, EC 1.2.1.3). Catalysed by aldehyde dehydrogenase (NAD+): ZOBELLIA_4481.
- Chloroacetic acid <=> Glycolate. Chloroacetic acid + H2O <=> Glycolate + Hydrochloric acid (R05287, EC 3.8.1.2). Catalysed by 2-haloacid dehalogenase: dhlB (ZOBELLIA_4183).
- 4-Chlorocatechol <=> 5-Chloro-2-hydroxymuconic semialdehyde. 4-Chlorocatechol + Oxygen <=> 5-Chloro-2-hydroxymuconic semialdehyde (R05406, EC 1.13.11.2). Catalysed by catechol 2,3-dioxygenase: ZOBELLIA_4466.
- L-Allothreonine <=> Glycine. L-Allothreonine <=> Glycine + Acetaldehyde (R06171, EC 4.1.2.48). Catalysed by threonine aldolase: ltaA.
- (R,R)-Tartaric acid <=> 2-Hydroxy-3-oxosuccinate. (R,R)-Tartaric acid + NAD+ <=> 2-Hydroxy-3-oxosuccinate + NADH + H+ (R06180, EC 1.1.1.93). Catalysed by tartrate dehydrogenase/decarboxylase / D-malate dehydrogenase: ttuC.
- (6Z,9Z,12Z)-Octadecatrienoic acid <=> Linoleate. Linoleate + 2 Reduced ferredoxin + Oxygen + 2 H+ <=> (6Z,9Z,12Z)-Octadecatrienoic acid + 2 Oxidized ferredoxin + 2 H2O (R07063, EC 1.14.19.46). Catalysed by sn-1 linoleoyl-lipid 6-desaturase: des6-2 (ZOBELLIA_1067), des6-1 (ZOBELLIA_755).
- 1-(1-Alkenyl)-sn-glycero-3-phosphoethanolamine <=> O-1-Alk-1-enyl-2-acyl-sn-glycero-3-phosphoethanolamine. O-1-Alk-1-enyl-2-acyl-sn-glycero-3-phosphoethanolamine + H2O <=> 1-(1-Alkenyl)-sn-glycero-3-phosphoethanolamine + Carboxylate (R07379, EC 3.1.1.4). Catalysed by phospholipase A1/A2: pldA.
- 1D-chiro-Inositol <=> 1-Keto-D-chiro-inositol. 1D-chiro-Inositol + NAD+ <=> 1-Keto-D-chiro-inositol + NADH + H+ (R09951, EC 1.1.1.369). Catalysed by myo-inositol 2-dehydrogenase / D-chiro-inositol 1-dehydrogenase: siaHI.
- Linamarin <=> Acetone cyanohydrin. Linamarin + H2O <=> Acetone cyanohydrin + beta-D-Glucose (R10040, EC 3.2.1.21). Catalysed by beta-glucosidase: xarB1, xarB2, bglX; beta-glucosidase: bglA.
- Propan-2-ol <=> Acetone. Propan-2-ol + NAD+ <=> Acetone + NADH + H+ (R10703, EC 1.1.1.-). Catalysed by alcohol dehydrogenase: ZOBELLIA_4443.
- L-Allothreonine <=> L-2-Amino-3-oxobutanoic acid. L-Allothreonine + NADP+ <=> L-2-Amino-3-oxobutanoic acid + NADPH + H+ (R10851, EC 1.1.1.381). Catalysed by 3-hydroxy acid dehydrogenase / malonic semialdehyde reductase: ZOBELLIA_1493.
- (S)-2-Aminobutanoate <=> 2-Oxobutanoate. (S)-2-Aminobutanoate + 2-Oxoglutarate <=> 2-Oxobutanoate + L-Glutamate (R10991, EC 2.6.1.42). Catalysed by branched-chain amino acid aminotransferase: ilvE, datA.
- Isomaltose <=> D-Glucose. Isomaltose + H2O <=> alpha-D-Glucose + D-Glucose (R01718, EC 3.2.1.10). Catalysed by oligo-1,6-glucosidase: malL.
- H. pylori KDO2-lipid IVA <=> Stearoyl-KDO2-lipid IVA. Octadecanoyl-[acyl-carrier protein] + H. pylori KDO2-lipid IVA <=> Stearoyl-KDO2-lipid IVA + Acyl-carrier protein (R12193, EC 2.3.1.-). Catalysed by Kdo2-lipid IVA lauroyltransferase/acyltransferase: htrB.
- Daidzin <=> Daidzein. Daidzin + H2O <=> Daidzein + beta-D-Glucose (R13051, EC 3.2.1.21). Catalysed by beta-glucosidase: xarB1, xarB2, bglX; beta-glucosidase: bglA.
- beta-L-Fucopyranose <=> L-Fucono-1,5-lactone. beta-L-Fucopyranose + NADP+ <=> L-Fucono-1,5-lactone + NADPH + H+ (R13105, EC 1.1.1.435). Catalysed by L-fucose dehydrogenase: ZOBELLIA_3474, ZOBELLIA_4684.
- 2-Aminoethylphosphonate <=> Phosphonoacetaldehyde. 2-Aminoethylphosphonate + Oxygen + H2O <=> Phosphonoacetaldehyde + Ammonia + Hydrogen peroxide (R13389, EC 1.5.3.27). Catalysed by 2-(methylaminoethyl)phosphonate oxidase: ZOBELLIA_1560.
- Acyl-[acyl-carrier protein] + Malonyl-[acyl-carrier protein] <=> 3-Oxoacyl-[acyl-carrier protein] + CO2 + Acyl-carrier protein (R02768, EC 2.3.1.179, 2.3.1.41). Catalysed by 3-oxoacyl-[acyl-carrier-protein] synthase I: fabB4, fabB5; 3-oxoacyl-[acyl-carrier-protein] synthase II: fabB2, fabB3, fabB6.

Other genes on the map
- ccoP (ZOBELLIA_2255): Cytochrome cbb3 oxidase, CcoP subunit [K00406]
- ccoQ (ZOBELLIA_2256): Cytochrome cbb3 oxidase, CcoQ subunit [K00407]
- atpB1 (ZOBELLIA_1777): ATP synthase, F0 sector A subunit [K02108]
- atpB2 (ZOBELLIA_3875): ATP synthase, F0 sector A subunit [K02108]
- atpF1 (ZOBELLIA_1779): ATP synthase, F0 sector B subunit [K02109]
- atpF2 (ZOBELLIA_3877): ATP synthase, F0 sector B subunit [K02109]
- atpE1 (ZOBELLIA_1778): ATP synthase, F0 sector C subunit [K02110]
- atpE2 (ZOBELLIA_3876): ATP synthase, F0 sector C subunit [K02110]
- atpA1 (ZOBELLIA_1781): ATP synthase, F1 sector alpha subunit [K02111; EC 7.1.2.2, 7.2.2.1]
- atpA2 (ZOBELLIA_3878): ATP synthase, F1 sector alpha subunit [K02111; EC 7.1.2.2, 7.2.2.1]
- atpD1 (ZOBELLIA_1405): ATP synthase, F1 sector beta subunit [K02112; EC 7.1.2.2, 7.2.2.1]
- atpD2 (ZOBELLIA_3871): ATP synthase, F1 sector beta subunit [K02112; EC 7.1.2.2, 7.2.2.1]
- atpH (ZOBELLIA_1780): ATP synthase, F1 sector delta subunit [K02113]
- atpC1 (ZOBELLIA_1404): ATP synthase, F1 sector epsilon subunit [K02114]
- atpC2 (ZOBELLIA_3872): ATP synthase, F1 sector epsilon subunit [K02114]
- atpG1 (ZOBELLIA_1782): ATP synthase, F1 sector gamma subunit [K02115]
- atpG2 (ZOBELLIA_3879): ATP synthase, F1 sector gamma subunit [K02115]
- coxN (ZOBELLIA_2368): Cytochrome c oxidase, subunit I [K02274; EC 7.1.1.9]
- coxM (ZOBELLIA_2367): Cytochrome c oxidase, subunit II [K02275; EC 7.1.1.9]
- coxC_ctaE (ZOBELLIA_2382): Cytochrome C oxidase subunit III [K02276; EC 7.1.1.9]
- cyoC (ZOBELLIA_2383): Cytochrome O ubiquinol oxidase, subunit III [K02276; EC 7.1.1.9]
- ZOBELLIA_2384: Conserved hypothetical membrane protein [K02277; EC 7.1.1.9]
- nagB1 (ZOBELLIA_3348): Glucosamine-6-phosphate deaminase [K02564; EC 3.5.99.6]
- nagB2 (ZOBELLIA_3722): Glucosamine-6-phosphate deaminase / PIG-L family deacetylase [K02564; EC 3.5.99.6]
- ftsI (ZOBELLIA_799): Peptidoglycan synthetase, family GT51 [K03587; EC 3.4.16.4]
- ndhA2 (ZOBELLIA_2263): FAD-dependent pyridine nucleotide-disulphide oxidoreductase, membrane [K03885; EC 1.6.5.9]
- ndhA1 (ZOBELLIA_531): NADH dehydrogenase [K03885; EC 1.6.5.9]
- pbp1A (ZOBELLIA_1807): Penicillin-binding protein 1A, family GT51 [K05366; EC 2.4.99.28, 3.4.16.4]
- pbp1B (ZOBELLIA_619): Penicillin-binding protein 1B, family GT51 [K05366; EC 2.4.99.28, 3.4.16.4]
- pbp1C (ZOBELLIA_1470): Penicillin-binding protein 1C, family GT51 [K05367; EC 2.4.99.28]
- mrdA (ZOBELLIA_1175): Penicillin-binding protein 2, Family GT51 [K05515; EC 3.4.16.4]
- doxDA (ZOBELLIA_3326): Thiosulphate:quinone oxidoreductase [K05908, K16936, K16937; EC 1.8.5.2, 1.8.5.2, 1.8.5.2]
- dacB (ZOBELLIA_133): D-alanyl-D-alanine carboxypeptidase, family S13 [K07259; EC 3.4.16.4, 3.4.21.-]
- ZOBELLIA_3314: Hypothetical membrane protein [K07260; EC 3.4.17.14]
- ZOBELLIA_105: Conserved hypothetical lipoprotein [K08738]
- ccoNO (ZOBELLIA_2257): Cytochrome cbb3 oxidase, CcoN and CcoO subunits [K15862; EC 7.1.1.9]
- ZOBELLIA_1854: Serine peptidase, family S12 [K21469; EC 3.4.16.4]
- ZOBELLIA_4686: conserved hypothetical protein [K29028; EC 5.1.3.29]

Modules complete in this genome
- Lysine biosynthesis, DAP aminotransferase pathway, aspartate => lysine (M00527)
- Valine/isoleucine biosynthesis, pyruvate => valine / 2-oxobutanoate => isoleucine (M00019)
- Tryptophan biosynthesis, chorismate => tryptophan (M00023)
- C10-C20 isoprenoid biosynthesis, bacteria (M00364)
- Histidine biosynthesis, PRPP => histidine (M00026)
- Methionine degradation (M00035)
- De novo purine biosynthesis, PRPP + glutamine => IMP (M00048)
- Adenine ribonucleotide biosynthesis, IMP => ADP,ATP (M00049)
- Guanine ribonucleotide biosynthesis, IMP => GDP,GTP (M00050)
- Pyrimidine ribonucleotide biosynthesis, UMP => UDP/UTP,CDP/CTP (M00052)
- Cytochrome c oxidase, cbb3-type (M00156)
- Deoxyribonucleotide biosynthesis, ADP/GDP/CDP/UDP => dATP/dGTP/dCTP/dUTP (M00053)
- beta-Oxidation, acyl-CoA synthesis (M00086)
- CMP-KDO biosynthesis, ribulose-5P => CMP-KDO (M00063)
- Cysteine biosynthesis, homocysteine + serine => cysteine (M00338)
- Formaldehyde assimilation, ribulose monophosphate pathway (M00345)
- Citrate cycle, first carbon oxidation, oxaloacetate => 2-oxoglutarate (M00010)
- Citrate cycle, second carbon oxidation, 2-oxoglutarate => oxaloacetate (M00011)
- Glycolysis, core module involving three-carbon compounds (M00002)
- Gluconeogenesis, oxaloacetate => fructose-6P (M00003)
- Pentose phosphate pathway (Pentose phosphate cycle) (M00004)
- PRPP biosynthesis, ribose-5P => PRPP (M00005)
- Pentose phosphate pathway, oxidative phase, glucose-6P => ribulose-5P (M00006)
- Glycolysis (Embden-Meyerhof pathway), glucose => pyruvate (M00001)
- Pantothenate biosynthesis, valine/L-aspartate => pantothenate (M00119)
- Pentose phosphate pathway, non-oxidative phase, fructose-6P => ribose-5P (M00007)
- Citrate cycle (TCA cycle, Krebs cycle) (M00009)
- Proline biosynthesis, glutamate => proline (M00015)
- Threonine biosynthesis, aspartate => homoserine => threonine (M00018)
- Coenzyme A biosynthesis, pantothenate => CoA (M00120)
- Heme biosynthesis, plants and bacteria, glutamate => heme (M00121)
- Biotin biosynthesis, pimeloyl-ACP/CoA => biotin (M00123)
- Lycopene biosynthesis, geranylgeranyl-PP => lycopene (M00097)
- Isoleucine biosynthesis, pyruvate => 2-oxobutanoate (M00535)
- Cytochrome c oxidase, prokaryotes (M00155)
- Glycine cleavage system (M00621)
- Dissimilatory nitrate reduction, nitrate => ammonia (M00530)
- Isoleucine biosynthesis, threonine => 2-oxobutanoate => isoleucine (M00570)
- Galacturonate degradation, bacteria, galacturonate => pyruvate + glyceraldehyde-3P (M00631)
- F-type ATPase, prokaryotes and chloroplasts (M00157)
- Pentose phosphate pathway, archaea, fructose-6P => ribose-5P (M00580)
- Leucine biosynthesis, 2-oxoisovalerate => 2-oxoisocaproate (M00432)
- Fatty acid biosynthesis, initiation (M00082)
- Fatty acid biosynthesis, elongation (M00083)
- CAM (Crassulacean acid metabolism), dark (M00168)
- Pyruvate oxidation, pyruvate => acetyl-CoA (M00307)
- Phosphatidylethanolamine (PE) biosynthesis, PA => PS => PE (M00093)
- dTDP-L-Rha biosynthesis, Glc-1P => dTDP-L-Rha (M00793)
- Lipoic acid biosynthesis, plants and bacteria, octanoyl-ACP => dihydrolipoyl-E2/H (M00881)
- Proline degradation, proline => glutamate (M00970)
- Proline metabolism (M00972)
- GDP-L-Fuc biosynthesis, GDP-Man => GDP-L-Fuc (M01016)
- UDP-GalNAcA biosynthesis, UDP-GlcNAc => UDP-GalNAcA (M01036)
- UDP-GlcA/GalA biosynthesis, UDP-Glc => UDP-GlcA => UDP-GalA (M00999)
- UDP-ManNAc3NAcA biosynthesis, UDP-GlcNAc => UDP-ManNAc3NAcA (M01035)
- Zeaxanthin biosynthesis, lycopene => beta-carotene => zeaxanthin (M01045)
- GDP-Man biosynthesis, Fru-6P => GDP-Man (M01000)

Related pathways
- Glycolysis / Gluconeogenesis; Citrate cycle (TCA cycle); Pentose phosphate pathway; Pentose and glucuronate interconversions; Fructose and mannose metabolism; Galactose metabolism; Ascorbate and aldarate metabolism; Fatty acid biosynthesis; Fatty acid degradation; Steroid biosynthesis; Ubiquinone and other terpenoid-quinone biosynthesis; Oxidative phosphorylation; Arginine biosynthesis; Purine metabolism; Pyrimidine metabolism; Alanine, aspartate and glutamate metabolism; Glycine, serine and threonine metabolism; Monobactam biosynthesis; Cysteine and methionine metabolism; Valine, leucine and isoleucine degradation; Valine, leucine and isoleucine biosynthesis; Lysine biosynthesis; Lysine degradation; Penicillin and cephalosporin biosynthesis; Arginine and proline metabolism; Carbapenem biosynthesis; Histidine metabolism; Tyrosine metabolism; Phenylalanine metabolism; Chlorocyclohexane and chlorobenzene degradation; Benzoate degradation; Tryptophan metabolism; Phenylalanine, tyrosine and tryptophan biosynthesis; Novobiocin biosynthesis; beta-Alanine metabolism; Taurine and hypotaurine metabolism; Selenocompound metabolism; Cyanoamino acid metabolism; D-Amino acid metabolism; Glutathione metabolism; Starch and sucrose metabolism; Other glycan degradation; Amino sugar and nucleotide sugar metabolism; Streptomycin biosynthesis; Polyketide sugar unit biosynthesis; Acarbose and validamycin biosynthesis; Lipopolysaccharide biosynthesis; O-Antigen nucleotide sugar biosynthesis; Exopolysaccharide biosynthesis; Peptidoglycan biosynthesis; Teichoic acid biosynthesis; Glycerolipid metabolism; Inositol phosphate metabolism; Glycerophospholipid metabolism; Ether lipid metabolism; Linoleic acid metabolism; alpha-Linolenic acid metabolism; Sphingolipid metabolism; Pyruvate metabolism; Xylene degradation; Chloroalkane and chloroalkene degradation; Naphthalene degradation; Glyoxylate and dicarboxylate metabolism; Nitrotoluene degradation; Propanoate metabolism; Styrene degradation; Butanoate metabolism; C5-Branched dibasic acid metabolism; One carbon pool by folate; Methane metabolism; Carbon fixation by Calvin cycle; Other carbon fixation pathways; Thiamine metabolism; Riboflavin metabolism; Vitamin B6 metabolism; Nicotinate and nicotinamide metabolism; Pantothenate and CoA biosynthesis; Biotin metabolism; Lipoic acid metabolism; Folate biosynthesis; Porphyrin metabolism; Terpenoid backbone biosynthesis; Carotenoid biosynthesis; Pinene, camphor and geraniol degradation; Nitrogen metabolism; Sulfur metabolism; Degradation of flavonoids; Biosynthesis of various plant secondary metabolites; Biosynthesis of unsaturated fatty acids
